gluconeogenesis I in Lactiplantibacillus plantarum WCFS1
Subsystem of LPL_RA9 (Devlin-Moyer/macaw), a genome-scale metabolic model of Lactiplantibacillus plantarum WCFS1. It holds 8 reactions and 10 genes.

1. phosphoglycerate kinase;3-phosphoglycerate kinase, EC 2.7.2.3
   ATP + 3-phospho-D-glycerate <-> ADP + 3-phospho-D-glyceroyl-phosphate  (system)
   Genes: lp_0790

2. glyceraldehyde-3-phosphate dehydrogenase;glyceraldehyde 3-phosphate dehydrogenase;NAD+-dependent glyceraldehyde-3-phosphate dehydrogenase;NAD-dependent glyceraldehyde-3-phosphate dehydrogenase, EC 1.2.1.12
   D-glyceraldehyde 3-phosphate + NAD+ + phosphate <-> 3-phospho-D-glyceroyl-phosphate + NADH + H+  (system)
   Genes: lp_0789

3. malate dehydrogenase (oxaloacetate-decarboxylating) (NADP+), EC 1.1.1.40
   (S)-malate + NADP+ -> CO2 + NADPH + pyruvate  (system)
   Genes: lp_1105

4. pyruvate, water dikinase;phosphoenolpyruvate synthetase, EC 2.7.9.2
   ATP + pyruvate + H2O -> AMP + phosphoenolpyruvate + 2 H+ + phosphate  (system)
   Genes: lp_1274 or lp_1912

5. enolase;phosphoglycerate enolase;phosphopyruvate hydratase, EC 4.2.1.11
   2-phospho-D-glycerate <-> phosphoenolpyruvate + H2O  (system)
   Genes: lp_0792 or lp_1920

6. D-fructose-1,6-bisphosphate D-glyceraldehyde-3-phosphate-lyase (glycerone-phosphate-forming);fructose-bisphosphate aldolase;fructose bisphosphate aldolase;fructose-1,6-bisphosphate aldolase;fructose-1,6-biphosphate aldolase;fructose-1,6-phosphate aldolase, EC 4.1.2.13
   fructose 1,6-bisphosphate <-> glycerone phosphate + D-glyceraldehyde 3-phosphate  (system)
   Genes: lp_0330

7. triosephosphate isomerase;triose-phosphate isomerase;D-glyceraldehyde-3-phosphate aldose-ketose-isomerase;triose phosphate isomerase, EC 5.3.1.1
   D-glyceraldehyde 3-phosphate <-> glycerone phosphate  (system)
   Genes: lp_0791

8. phosphoglucose isomerase;glucose-6-phosphate isomerase;Glucose-6-phosphate isomerase;glucose 6-phosphate isomerase;phosphohexose isomerase, EC 5.3.1.9
   D-glucose-6-phosphate <-> beta-D-fructofuranose 6-phosphate  (system)
   Genes: lp_2502

Genes: lp_0790, lp_1105, lp_0791, lp_0330, lp_1274, lp_1912, lp_2502, lp_0792, lp_1920, lp_0789